Inositol phosphate metabolism in Pasteurella multocida (strain HN06)
Subsystem of Path2Models BMID000000141732, a genome-scale metabolic model of Pasteurella multocida (strain HN06). It holds 4 reactions and 3 genes.
The model assigns no subsystems; reactions are grouped by the KEGG pathway of their KEGG reaction, so a group may be only a fragment of its pathway. Arrows are two-way because the pipeline did not curate directions.

reaction | equation | compartment | EC | gene rule | PMID
D-glyceraldehyde-3-phosphate aldose-ketose-isomerase | glycerone phosphate ⇌ D-glyceraldehyde 3-phosphate | intracellular | 5.3.1.1 | PMCN06_1978 or PMCN06_2219 | -
1D-myo-Inositol 3-phosphate phosphohydrolase | H2O + 1D-myo-inositol 3-phosphate(2-) ⇌ myo-inositol + phosphate | intracellular | 3.1.3.25 | PMCN06_0335 | -
1D-myo-Inositol 4-phosphate phosphohydrolase | H2O + 1D-myo-inositol 4-phosphate(2-) ⇌ myo-inositol + phosphate | intracellular | 3.1.3.25 | PMCN06_0335 | -
1D-myo-Inositol 1-phosphate phosphohydrolase | H2O + 1D-myo-inositol 1-phosphate(2-) ⇌ myo-inositol + phosphate | intracellular | 3.1.3.25 | PMCN06_0335 | -